Fatty Acid Degradation in Actinotignum schaalii
Subsystem of KBase model GCF_000724605.1, a genome-scale metabolic model of Actinotignum schaalii. It holds 3 reactions and 1 gene.
The model file names no subsystems; reactions are grouped by the subsystem or pathway that their identifiers have in BiGG, VMH, KEGG or MetaCyc, so a group may be only a fragment of its pathway.

reaction | equation | compartment | EC | gene rule | PMID
rxn00178_c0: Acetyl-CoA:acetyl-CoA C-acetyltransferase | 2 Acetyl-CoA ⇌ CoA + Acetoacetyl-CoA | cytosol | 2.3.1.9 | FB03_RS08835 or FB03_RS08835 | -
rxn09471_c0: Fatty acid oxidation (double bond on odd num. carbon), peroxisomal | 6 NADH + 7 Acetyl-CoA + 5 H2O2 + 7 H+ → 6 H2O + 6 NAD + 5 O2 + 6 CoA + Tetradecenoyl-CoA | cytosol | - | - | -
rxn09467_c0: Fatty acid oxidation (double bond on odd num. carbon), peroxisomal | 8 NADH + 9 Acetyl-CoA + 7 H2O2 + 9 H+ → 8 H2O + 8 NAD + 7 O2 + 8 CoA + Octadecenoyl-CoA | cytosol | - | - | -